A KEGG organism pathway
Organism: Vibrio cholerae O1 El Tor FJ147 (Prokaryotes > Bacteria > other Gammaproteobacteria > Vibrio)
The steps and any description are KEGG's general ones. This genome's genes are matched to them by orthology.

## Reaction sequence 1
1. IMP => Xanthosine 5'-phosphate. IMP + NAD+ + H2O <=> Xanthosine 5'-phosphate + NADH + H+ (R01130, EC 1.1.1.205). Catalysed by IMP dehydrogenase: IR04_09230.
2. Xanthosine 5'-phosphate => GMP. ATP + Xanthosine 5'-phosphate + Ammonia <=> AMP + Diphosphate + GMP (R01230, EC 6.3.5.2). Catalysed by GMP synthase (glutamine-hydrolysing): guaA (IR04_09235). Alternatively: ATP + Xanthosine 5'-phosphate + L-Glutamine + H2O <=> AMP + Diphosphate + GMP + L-Glutamate (R01231, EC 6.3.5.2). Catalysed by GMP synthase (glutamine-hydrolysing): guaA.
3. GMP <=> GDP. ATP + GMP <=> ADP + GDP (R00332, EC 2.7.4.8). Catalysed by guanylate kinase: IR04_18590.
4. GDP <=> GTP. ATP + GDP <=> ADP + GTP (R00330, EC 2.7.4.6). Catalysed by nucleoside-diphosphate kinase: IR04_09175.

## Reaction sequence 2
1. IMP => N6-(1,2-Dicarboxyethyl)-AMP. GTP + IMP + L-Aspartate <=> GDP + Orthophosphate + N6-(1,2-Dicarboxyethyl)-AMP (R01135, EC 6.3.4.4). Catalysed by adenylosuccinate synthase: IR04_18095.
2. N6-(1,2-Dicarboxyethyl)-AMP => AMP. N6-(1,2-Dicarboxyethyl)-AMP <=> Fumarate + AMP (R01083, EC 4.3.2.2). Catalysed by adenylosuccinate lyase: IR04_10955.
3. AMP <=> ADP. ATP + AMP <=> 2 ADP (R00127, EC 2.7.4.3). Catalysed by adenylate kinase: IR04_10270.
4. ADP <=> ATP. ATP + NDP <=> ADP + Nucleoside triphosphate (R00331, EC 2.7.4.6). Catalysed by nucleoside-diphosphate kinase: IR04_09175.

## Reaction sequence 3
1. ADP => dADP. dADP + Thioredoxin disulfide + H2O <=> Thioredoxin + ADP (R02017, EC 1.17.4.1). Catalysed by ribonucleoside-diphosphate reductase alpha chain: IR04_11580; ribonucleoside-diphosphate reductase beta chain: IR04_11575.
2. dADP <=> dATP. ATP + dADP <=> ADP + dATP (R01137, EC 2.7.4.6). Catalysed by nucleoside-diphosphate kinase: IR04_09175.
3. New starting compound: GDP => dGDP. dGDP + Thioredoxin disulfide + H2O <=> GDP + Thioredoxin (R02019, EC 1.17.4.1). Catalysed by ribonucleoside-diphosphate reductase alpha chain: IR04_11580; ribonucleoside-diphosphate reductase beta chain: IR04_11575.
4. dGDP <=> dGTP. ATP + dGDP <=> ADP + dGTP (R01857, EC 2.7.4.6). Catalysed by nucleoside-diphosphate kinase: IR04_09175.
5. New starting compound: CDP => dCDP. dCDP + Thioredoxin disulfide + H2O <=> Thioredoxin + CDP (R02024, EC 1.17.4.1). Catalysed by ribonucleoside-diphosphate reductase alpha chain: IR04_11580; ribonucleoside-diphosphate reductase beta chain: IR04_11575.
6. dCDP => dCTP. ATP + dCDP <=> ADP + dCTP (R02326, EC 2.7.4.6). Catalysed by nucleoside-diphosphate kinase: IR04_09175.
7. New starting compound: UDP => dUDP. dUDP + Thioredoxin disulfide + H2O <=> Thioredoxin + UDP (R02018, EC 1.17.4.1). Catalysed by ribonucleoside-diphosphate reductase alpha chain: IR04_11580; ribonucleoside-diphosphate reductase beta chain: IR04_11575.
8. dUDP => dUTP. ATP + dUDP <=> ADP + dUTP (R02331, EC 2.7.4.6). Catalysed by nucleoside-diphosphate kinase: IR04_09175.

## Reaction sequence 4 (genes listed for only part of it)
1. 5-Phospho-alpha-D-ribose 1-diphosphate + L-Glutamine => 5-Phosphoribosylamine. 5-Phosphoribosylamine + Diphosphate + L-Glutamate <=> L-Glutamine + 5-Phospho-alpha-D-ribose 1-diphosphate + H2O (R01072, EC 2.4.2.14). Catalysed by amidophosphoribosyltransferase: IR04_10350.
2. 5-Phosphoribosylamine => 5'-Phosphoribosylglycinamide. ATP + 5-Phosphoribosylamine + Glycine <=> ADP + Orthophosphate + 5'-Phosphoribosylglycinamide (R04144, EC 6.3.4.13). Catalysed by phosphoribosylamine---glycine ligase: IR04_06275.
3. 5'-Phosphoribosylglycinamide => 5'-Phosphoribosyl-N-formylglycinamide. 10-Formyltetrahydrofolate + 5'-Phosphoribosylglycinamide <=> Tetrahydrofolate + 5'-Phosphoribosyl-N-formylglycinamide (R04325, EC 2.1.2.2). Catalysed by phosphoribosylglycinamide formyltransferase 1: purN (IR04_16285). Alternatively: Formate + ATP + 5'-Phosphoribosylglycinamide <=> ADP + Orthophosphate + 5'-Phosphoribosyl-N-formylglycinamide (R06974, EC 6.3.1.21). Catalysed by phosphoribosylglycinamide formyltransferase 2: IR04_11455.
4. 5'-Phosphoribosyl-N-formylglycinamide => 2-(Formamido)-N1-(5'-phosphoribosyl)acetamidine. Reaction R04463. No gene is listed for this step.
5. 2-(Formamido)-N1-(5'-phosphoribosyl)acetamidine => Aminoimidazole ribotide. ATP + 2-(Formamido)-N1-(5'-phosphoribosyl)acetamidine <=> ADP + Orthophosphate + Aminoimidazole ribotide (R04208, EC 6.3.3.1). Catalysed by phosphoribosylformylglycinamidine cyclo-ligase: IR04_16280.
6. Aminoimidazole ribotide => 5-Carboxyamino-1-(5-phospho-D-ribosyl)imidazole. ATP + Aminoimidazole ribotide + HCO3- <=> ADP + Orthophosphate + 5-Carboxyamino-1-(5-phospho-D-ribosyl)imidazole (R07404, EC 6.3.4.18). Catalysed by 5-(carboxyamino)imidazole ribonucleotide synthase: IR04_05170.
7. 5-Carboxyamino-1-(5-phospho-D-ribosyl)imidazole <=> 1-(5-Phospho-D-ribosyl)-5-amino-4-imidazolecarboxylate (R07405, EC 5.4.99.18). Catalysed by 5-(carboxyamino)imidazole ribonucleotide mutase: IR04_05175.
8. 1-(5-Phospho-D-ribosyl)-5-amino-4-imidazolecarboxylate <=> 1-(5'-Phosphoribosyl)-5-amino-4-(N-succinocarboxamide)-imidazole. ATP + 1-(5-Phospho-D-ribosyl)-5-amino-4-imidazolecarboxylate + L-Aspartate <=> ADP + Orthophosphate + 1-(5'-Phosphoribosyl)-5-amino-4-(N-succinocarboxamide)-imidazole (R04591, EC 6.3.2.6). Catalysed by phosphoribosylaminoimidazole-succinocarboxamide synthase: IR04_11265.
9. 1-(5'-Phosphoribosyl)-5-amino-4-(N-succinocarboxamide)-imidazole <=> 1-(5'-Phosphoribosyl)-5-amino-4-imidazolecarboxamide. 1-(5'-Phosphoribosyl)-5-amino-4-(N-succinocarboxamide)-imidazole <=> Fumarate + 1-(5'-Phosphoribosyl)-5-amino-4-imidazolecarboxamide (R04559, EC 4.3.2.2). Catalysed by adenylosuccinate lyase: IR04_10955.
10. 1-(5'-Phosphoribosyl)-5-amino-4-imidazolecarboxamide => 1-(5'-Phosphoribosyl)-5-formamido-4-imidazolecarboxamide. 10-Formyltetrahydrofolate + 1-(5'-Phosphoribosyl)-5-amino-4-imidazolecarboxamide <=> Tetrahydrofolate + 1-(5'-Phosphoribosyl)-5-formamido-4-imidazolecarboxamide (R04560, EC 2.1.2.3). Catalysed by phosphoribosylaminoimidazolecarboxamide formyltransferase / IMP cyclohydrolase: purH (IR04_06280).
11. 1-(5'-Phosphoribosyl)-5-formamido-4-imidazolecarboxamide <=> IMP. IMP + H2O <=> 1-(5'-Phosphoribosyl)-5-formamido-4-imidazolecarboxamide (R01127, EC 3.5.4.10). Catalysed by phosphoribosylaminoimidazolecarboxamide formyltransferase / IMP cyclohydrolase: purH.

## Reaction sequence 5 (genes listed for only part of it)
1. AMP => IMP. Reaction R00181. No gene is listed for this step.
2. IMP => Inosine. IMP + H2O <=> Inosine + Orthophosphate (R01126, EC 3.1.3.5). Catalysed by 5'-nucleotidase: IR04_02280; 5'/3'-nucleotidase: IR04_07605; 5'-nucleotidase / UDP-sugar diphosphatase: ushA (IR04_15955).
3. From the substrate of step 1: AMP => Adenosine. AMP + H2O <=> Adenosine + Orthophosphate (R00183, EC 3.1.3.5). Catalysed by 5'-nucleotidase: IR04_02280; 5'/3'-nucleotidase: IR04_07605; 5'-nucleotidase / UDP-sugar diphosphatase: ushA.
4. Adenosine => Inosine. Adenosine + H2O <=> Inosine + Ammonia (R01560, EC 3.5.4.4). Catalysed by adenosine deaminase: IR04_18805; purine-nucleoside/S-methyl-5'-thioadenosine phosphorylase / adenosine deaminase: IR04_08955.
5. Inosine <=> Hypoxanthine. Inosine + Orthophosphate <=> Hypoxanthine + alpha-D-Ribose 1-phosphate (R01863, EC 2.4.2.1). Catalysed by purine-nucleoside phosphorylase: deoD (IR04_00230), deoD (IR04_16840); purine-nucleoside/S-methyl-5'-thioadenosine phosphorylase / adenosine deaminase: IR04_08955; purine/pyrimidine-nucleoside phosphorylase: IR04_04255.
6. Hypoxanthine => Xanthine. Reaction R01768 or R01769. No gene is listed for this step.
7. Xanthine => Urate. Reaction R02103 or R02107. No gene is listed for this step.

## Reaction sequence 6 (genes listed for only part of it)
1. GMP => Guanosine. GMP + H2O <=> Guanosine + Orthophosphate (R01227, EC 3.1.3.5). Catalysed by 5'-nucleotidase: IR04_02280; 5'/3'-nucleotidase: IR04_07605; 5'-nucleotidase / UDP-sugar diphosphatase: ushA.
2. Guanosine <=> Guanine. Guanosine + Orthophosphate <=> Guanine + alpha-D-Ribose 1-phosphate (R02147, EC 2.4.2.1). Catalysed by purine-nucleoside phosphorylase: deoD; purine-nucleoside/S-methyl-5'-thioadenosine phosphorylase / adenosine deaminase: IR04_08955; purine/pyrimidine-nucleoside phosphorylase: IR04_04255.
3. Guanine => Xanthine. Reaction R01676. No gene is listed for this step.
4. Xanthine => Urate. Reaction R02103 or R02107. No gene is listed for this step.

## Further reactions
D-Ribose 5-phosphate => 5-Phospho-alpha-D-ribose 1-diphosphate. ATP + D-Ribose 5-phosphate <=> AMP + 5-Phospho-alpha-D-ribose 1-diphosphate (R01049, EC 2.7.6.1). Catalysed by ribose-phosphate pyrophosphokinase: IR04_16000.
1-(5'-Phosphoribosyl)-5-amino-4-imidazolecarboxamide <=> 5-Amino-4-imidazolecarboxyamide. 1-(5'-Phosphoribosyl)-5-amino-4-imidazolecarboxamide + Diphosphate <=> 5-Amino-4-imidazolecarboxyamide + 5-Phospho-alpha-D-ribose 1-diphosphate (R04378, EC 2.4.2.7). Catalysed by adenine phosphoribosyltransferase: IR04_10605.
AMP => Adenine. AMP + H2O <=> Adenine + D-Ribose 5-phosphate (R00182, EC 3.2.2.4). Catalysed by pyrimidine/purine-5'-nucleotide nucleosidase: IR04_09850.
Hypoxanthine => IMP. IMP + Diphosphate <=> Hypoxanthine + 5-Phospho-alpha-D-ribose 1-diphosphate (R01132, EC 2.4.2.8). Catalysed by hypoxanthine phosphoribosyltransferase: IR04_07890.
Adenine <=> Deoxyadenosine. Deoxyadenosine + Orthophosphate <=> Adenine + 2-Deoxy-D-ribose 1-phosphate (R02557, EC 2.4.2.1). Catalysed by purine-nucleoside phosphorylase: deoD.
dAMP <=> dADP. ATP + dAMP <=> ADP + dADP (R01547, EC 2.7.4.3). Catalysed by adenylate kinase: IR04_10270.
dAMP <=> Deoxyadenosine. dAMP + H2O <=> Deoxyadenosine + Orthophosphate (R02088, EC 3.1.3.5, 3.1.3.89). Catalysed by 5'-nucleotidase: IR04_02280; 5'/3'-nucleotidase: IR04_07605; 5'-deoxynucleotidase: IR04_15035; 5'-nucleotidase / UDP-sugar diphosphatase: ushA.
Deoxyadenosine => Deoxyinosine. Deoxyadenosine + H2O <=> Deoxyinosine + Ammonia (R02556, EC 3.5.4.4). Catalysed by adenosine deaminase: IR04_18805.
Deoxyinosine <=> Hypoxanthine. Deoxyinosine + Orthophosphate <=> Hypoxanthine + 2-Deoxy-D-ribose 1-phosphate (R02748, EC 2.4.2.1). Catalysed by purine-nucleoside phosphorylase: deoD.
AMP <=> Adenine. AMP + Diphosphate <=> Adenine + 5-Phospho-alpha-D-ribose 1-diphosphate (R00190, EC 2.4.2.7). Catalysed by adenine phosphoribosyltransferase: IR04_10605.
Inosine <=> IMP. ATP + Inosine <=> ADP + IMP (R01131, EC 2.7.1.73). Catalysed by inosine kinase: IR04_10970, IR04_03490.
Adenosine <=> Adenine. Adenosine + Orthophosphate <=> Adenine + alpha-D-Ribose 1-phosphate (R01561, EC 2.4.2.1). Catalysed by purine-nucleoside phosphorylase: deoD; purine-nucleoside/S-methyl-5'-thioadenosine phosphorylase / adenosine deaminase: IR04_08955; purine/pyrimidine-nucleoside phosphorylase: IR04_04255.
Xanthine => Xanthosine 5'-phosphate. Xanthosine 5'-phosphate + Diphosphate <=> Xanthine + 5-Phospho-alpha-D-ribose 1-diphosphate (R02142, EC 2.4.2.22, 2.4.2.8). Catalysed by hypoxanthine phosphoribosyltransferase: IR04_07890; xanthine phosphoribosyltransferase: IR04_16520.
Xanthosine 5'-phosphate => Xanthosine. Xanthosine 5'-phosphate + H2O <=> Xanthosine + Orthophosphate (R02719, EC 3.1.3.5). Catalysed by 5'-nucleotidase: IR04_02280; 5'/3'-nucleotidase: IR04_07605; 5'-nucleotidase / UDP-sugar diphosphatase: ushA.
Xanthosine <=> Xanthine. Xanthosine + Orthophosphate <=> Xanthine + alpha-D-Ribose 1-phosphate (R02297, EC 2.4.2.1). Catalysed by purine-nucleoside phosphorylase: deoD; purine/pyrimidine-nucleoside phosphorylase: IR04_04255.
Oxamate => Oxalate + Ammonia. Oxamate + H2O <=> Oxalate + Ammonia (R11617, EC 3.5.1.126). Catalysed by oxamate amidohydrolase: IR04_02345.
P1,P4-Bis(5'-adenosyl)tetraphosphate => ADP. P1,P4-Bis(5'-adenosyl)tetraphosphate + H2O <=> 2 ADP (R00125, EC 3.6.1.41). Catalysed by bis(5'-nucleosyl)-tetraphosphatase (symmetrical): IR04_07180.
ATP => AMP. ATP + H2O <=> AMP + Diphosphate (R00087, EC 3.6.1.9). Catalysed by nucleoside triphosphate diphosphatase: IR04_17340.
ATP => 3',5'-Cyclic AMP. ATP <=> 3',5'-Cyclic AMP + Diphosphate (R00089, EC 4.6.1.1). Catalysed by adenylate cyclase, class 1: cyaA (IR04_05515).
3',5'-Cyclic AMP => AMP. 3',5'-Cyclic AMP + H2O <=> AMP (R00191, EC 3.1.4.53). Catalysed by 3',5'-cyclic-AMP phosphodiesterase: IR04_17250.
ATP => dATP. ATP + Formate <=> dATP + CO2 + H2O (R11634, EC 1.1.98.6). Catalysed by ribonucleoside-triphosphate reductase (formate): IR04_02115.
GMP => IMP. IMP + Ammonia + NADP+ <=> GMP + NADPH + H+ (R01134, EC 1.7.1.7). Catalysed by GMP reductase: IR04_00880.
GMP <=> Guanosine. ATP + Guanosine <=> ADP + GMP (R01228, EC 2.7.1.73). Catalysed by inosine kinase: IR04_10970, IR04_03490.
Guanine => GMP. GMP + Diphosphate <=> Guanine + 5-Phospho-alpha-D-ribose 1-diphosphate (R01229, EC 2.4.2.22, 2.4.2.8). Catalysed by hypoxanthine phosphoribosyltransferase: IR04_07890; xanthine phosphoribosyltransferase: IR04_16520.
dGTP => dGMP. dGTP + H2O <=> dGMP + Diphosphate (R01855, EC 3.6.1.-). Catalysed by XTP/dITP diphosphohydrolase: IR04_07295.
dGMP <=> Deoxyguanosine. dGMP + H2O <=> Deoxyguanosine + Orthophosphate (R01968, EC 3.1.3.5, 3.1.3.89). Catalysed by 5'-nucleotidase: IR04_02280; 5'/3'-nucleotidase: IR04_07605; 5'-deoxynucleotidase: IR04_15035; 5'-nucleotidase / UDP-sugar diphosphatase: ushA.
dGMP <=> dGDP. ATP + dGMP <=> ADP + dGDP (R02090, EC 2.7.4.8). Catalysed by guanylate kinase: IR04_18590.
N6-Succino-2-amino-2'-deoxyadenylate => dZMP. N6-Succino-2-amino-2'-deoxyadenylate <=> dZMP + Fumarate (R12851, EC 4.3.2.2). Catalysed by adenylosuccinate lyase: IR04_10955.
dZMP => dZDP. dZMP + ATP <=> dZDP + ADP (R12852, EC 2.7.4.8). Catalysed by guanylate kinase: IR04_18590.
dZDP => dZTP. dZDP + ATP <=> dZTP + ADP (R12853, EC 2.7.4.6). Catalysed by nucleoside-diphosphate kinase: IR04_09175.
Deoxyguanosine <=> Guanine. Deoxyguanosine + Orthophosphate <=> Guanine + 2-Deoxy-D-ribose 1-phosphate (R01969, EC 2.4.2.1). Catalysed by purine-nucleoside phosphorylase: deoD.
dGTP => Deoxyguanosine. dGTP + H2O <=> Deoxyguanosine + Triphosphate (R01856, EC 3.1.5.1). Catalysed by dGTPase: IR04_15040.
GTP => GMP. GTP + H2O <=> GMP + Diphosphate (R00426, EC 3.6.1.9). Catalysed by nucleoside triphosphate diphosphatase: IR04_17340.
GTP => Guanosine 3'-diphosphate 5'-triphosphate. ATP + GTP <=> AMP + Guanosine 3'-diphosphate 5'-triphosphate (R00429, EC 2.7.6.5). Catalysed by GTP pyrophosphokinase: relA (IR04_17345); GTP diphosphokinase / guanosine-3',5'-bis(diphosphate) 3'-diphosphatase: IR04_18600.
Guanosine 3'-diphosphate 5'-triphosphate <=> Guanosine 3',5'-bis(diphosphate). Guanosine 3'-diphosphate 5'-triphosphate + H2O <=> Guanosine 3',5'-bis(diphosphate) + Orthophosphate (R03409, EC 3.6.1.11, 3.6.1.40). Catalysed by exopolyphosphatase / guanosine-5'-triphosphate,3'-diphosphate pyrophosphatase: IR04_09030, IR04_06410.
Guanosine 3',5'-bis(diphosphate) <=> GDP. Guanosine 3',5'-bis(diphosphate) + H2O <=> GDP + Diphosphate (R00336, EC 3.1.7.2). Catalysed by GTP diphosphokinase / guanosine-3',5'-bis(diphosphate) 3'-diphosphatase: IR04_18600.
GTP => 3',5'-Cyclic GMP. GTP <=> 3',5'-Cyclic GMP + Diphosphate (R00434, EC 4.6.1.1). Catalysed by adenylate cyclase, class 1: cyaA.
GTP => dGTP. GTP + Formate <=> dGTP + CO2 + H2O (R11633, EC 1.1.98.6). Catalysed by ribonucleoside-triphosphate reductase (formate): IR04_02115.
ITP => IDP. ITP + H2O <=> IDP + Orthophosphate (R00719, EC 3.6.1.73). Catalysed by inosine/xanthosine triphosphatase: yjjX (IR04_08920).
IDP <=> ITP. ATP + IDP <=> ADP + ITP (R00722, EC 2.7.4.6). Catalysed by nucleoside-diphosphate kinase: IR04_09175.
ITP => IMP. ITP + H2O <=> IMP + Diphosphate (R00720, EC 3.6.1.66). Catalysed by XTP/dITP diphosphohydrolase: IR04_07295; nucleoside triphosphate diphosphatase: IR04_17340.
ADP-ribose => D-Ribose 5-phosphate. ADP-ribose + H2O <=> AMP + D-Ribose 5-phosphate (R01054, EC 3.6.1.13, 3.6.1.-). Catalysed by ADP-ribose diphosphatase: IR04_03320, nudF (IR04_17260); ADP compounds hydrolase: IR04_18655.
alpha-D-Ribose 1-phosphate <=> D-Ribose 5-phosphate (R01057, EC 5.4.2.2, 5.4.2.7). Catalysed by phosphoglucomutase: IR04_15615; phosphopentomutase: IR04_16845.
XTP => Xanthosine 5'-phosphate. XTP + H2O <=> Xanthosine 5'-phosphate + Diphosphate (R02720, EC 3.6.1.66). Catalysed by XTP/dITP diphosphohydrolase: IR04_07295.
dIDP <=> dITP. ATP + dIDP <=> ADP + dITP (R03530, EC 2.7.4.6). Catalysed by nucleoside-diphosphate kinase: IR04_09175.
dITP => 2'-Deoxyinosine 5'-phosphate. dITP + H2O <=> 2'-Deoxyinosine 5'-phosphate + Diphosphate (R03531, EC 3.6.1.66). Catalysed by XTP/dITP diphosphohydrolase: IR04_07295.
2',3'-Cyclic AMP => 3'-AMP. 2',3'-Cyclic AMP + H2O <=> 3'-AMP (R03537, EC 3.1.4.16). Catalysed by 2',3'-cyclic-nucleotide 2'-phosphodiesterase / 3'-nucleotidase: IR04_17160, cpdB (IR04_17895).
3'-AMP => Adenosine. 3'-AMP + H2O <=> Adenosine + Orthophosphate (R01562, EC 3.1.3.6). Catalysed by 2',3'-cyclic-nucleotide 2'-phosphodiesterase / 3'-nucleotidase: IR04_17160, cpdB; 5'/3'-nucleotidase: IR04_07605.
2',3'-Cyclic GMP => Guanosine 3'-phosphate. 2',3'-Cyclic GMP + H2O <=> Guanosine 3'-phosphate (R05135, EC 3.1.4.16). Catalysed by 2',3'-cyclic-nucleotide 2'-phosphodiesterase / 3'-nucleotidase: IR04_17160, cpdB.
Guanosine 3'-phosphate => Guanosine. Guanosine 3'-phosphate + H2O <=> Guanosine + Orthophosphate (R02148, EC 3.1.3.6). Catalysed by 2',3'-cyclic-nucleotide 2'-phosphodiesterase / 3'-nucleotidase: IR04_17160, cpdB; 5'/3'-nucleotidase: IR04_07605.
Sulfate => Adenylyl sulfate. ATP + Sulfate <=> Diphosphate + Adenylyl sulfate (R00529, EC 2.7.7.4). Catalysed by sulfate adenylyltransferase subunit 1: IR04_17880; sulfate adenylyltransferase subunit 2: IR04_17885.
Adenylyl sulfate => 3'-Phosphoadenylyl sulfate. ATP + Adenylyl sulfate <=> ADP + 3'-Phosphoadenylyl sulfate (R00509, EC 2.7.1.25). Catalysed by adenylylsulfate kinase: IR04_17875.

This pathway is Purine metabolism - Vibrio cholerae O1 El Tor FJ147.
KEGG pathway vcf00230
Class: Metabolism > Nucleotide metabolism

## Modules complete in this genome
Adenine ribonucleotide biosynthesis, IMP => ADP,ATP (M00049)
Guanine ribonucleotide biosynthesis, IMP => GDP,GTP (M00050)
Deoxyribonucleotide biosynthesis, ADP/GDP/CDP/UDP => dATP/dGTP/dCTP/dUTP (M00053)
PRPP biosynthesis, ribose-5P => PRPP (M00005)
